Lactobacillus reuteri strain RC-14 (Tjmoutinho/Lactobacillus): One carbon pool by folate
Organism: Limosilactobacillus reuteri
9 reactions and 6 genes.
The model file names no subsystems; reactions are grouped by the subsystem or pathway that their identifiers have in BiGG, VMH, KEGG or MetaCyc, so a group may be only a fragment of its pathway.

reaction | equation | compartment | EC | gene rule | PMID
rxn00907_c: 5,10-methylenetetrahydrofolate:NADP+ oxidoreductase | NADP + 5-10-Methylenetetrahydrofolate <=> NADPH + 5-10-Methenyltetrahydrofolate | cytosol | 1.5.1.5 | 1598_._370_._peg_._1676 and 1598_._370_._peg_._1676 | -
rxn01211_c: 5,10-Methenyltetrahydrofolate 5-hydrolase(decyclizing) | H2O + 5-10-Methenyltetrahydrofolate <=> H+ + 10-Formyltetrahydrofolate | cytosol | 3.5.4.9 | 1598_._370_._peg_._1548 or (1598_._370_._peg_._1676 and 1598_._370_._peg_._1676) | -
rxn00690_c: Formate:tetrahydrofolate ligase (ADP-forming) | ATP + Formate + Tetrahydrofolate <=> ADP + Phosphate + 10-Formyltetrahydrofolate | cytosol | 6.3.4.3 | 1598_._370_._peg_._1548 | -
rxn03005_c: rxn03005 | 2 H+ + Tetrahydrofolate + N-Formyl-GAR <=> H2O + 5-10-Methenyltetrahydrofolate + GAR | cytosol | 2.1.2.2 | 1598_._370_._peg_._936 | -
rxn01652_c: S-Aminomethyldihydrolipoylprotein:(6S)-tetrahydrofolate aminomethyltransferase (ammonia-forming) | H2O + 5-10-Methenyltetrahydrofolate <=> H+ + 5-Formyltetrahydrofolate | cytosol | 2.1.2.10 | 1598_._370_._peg_._936 | -
rxn02283_c: 5-Formyltetrahydrofolate:L-glutamate N-formiminotransferase | L-Glutamate + 5-Formyltetrahydrofolate <=> H+ + Tetrahydrofolate + N-Formyl-L-glutamate | cytosol | 2.1.2.5 | 1598_._370_._peg_._1664 | -
rxn00686_c: 5,6,7,8-Tetrahydrofolate:NADP+ oxidoreductase | NADP + Tetrahydrofolate <=> NADPH + H+ + Dihydrofolate | cytosol | 1.5.1.3 | 1598_._370_._peg_._108 | -
rxn01602_c: Dihydrofolate:NADP+ oxidoreductase | NADP + Dihydrofolate <=> NADPH + H+ + Folate | cytosol | 1.5.1.3 | 1598_._370_._peg_._108 | -
rxn01653_c: 5-Formyltetrahydrofolate cyclo-ligase (ADP-forming) | ATP + 5-Formyltetrahydrofolate => ADP + Phosphate + 5-10-Methenyltetrahydrofolate | cytosol | 6.3.3.2 | 1598_._370_._peg_._1706 | -